Central Metabolism in an organism or community that the file does not name
Subsystem of 262_or_mb1_mdr_rdr_dp_mb2_lib_bz_fix (JorgeAEP/JorgeEspejel_MasterThesis), a genome-scale metabolic model of an organism or community that the file does not name. It holds 3 reactions and 6 genes.
The model file names no subsystems; reactions are grouped by the subsystem or pathway that their identifiers have in BiGG, VMH, KEGG or MetaCyc, so a group may be only a fragment of its pathway.

1. Isobutyryl-CoA mutase, EC 5.4.99.13
   Butanoyl-CoA <-> Isobutyryl-CoA  (cytosol)
   Genes: HEJEAJ_01196

2. Inositol 2-dehydrogenase, EC 1.1.1.18
   Myo-Inositol + NAD+ -> 2-Inosose + H+ + NADH  (cytosol)
   Genes: HEJEAJ_02012 or HEJEAJ_02751

3. 3-oxoacid CoA-transferase (Succinyl-CoA: acetoacetate), EC 2.8.3.5
   Acetoacetate + Succinyl-CoA <-> Acetoacetyl-CoA + Succinate  (cytosol)
   Genes: HEJEAJ_02656 or (HEJEAJ_00368 and HEJEAJ_00369)